Pathway: Folate transport and metabolism - Enterobacter sp. E20
KEGG pathway enx04981
Organism: Enterobacter sp. E20 (Prokaryotes > Bacteria > Enterobacteria > Enterobacter)
The steps and any description are KEGG's general ones. This genome's genes are matched to them by orthology.
Only part of this genome's gene assignments is listed here.
Class: Organismal Systems > Digestive system

## Genes
- folA (NI40_003315): dihydrofolate reductase [K00287; EC 1.5.1.3]
- metH (NI40_001110): 5-methyltetrahydrofolate--homocysteine methyltransferase [K00548; EC 2.1.1.13]
- NI40_017905: thymidylate synthase [K00560; EC 2.1.1.45]
- NI40_016595: serine hydroxymethyltransferase [K00600; EC 2.1.2.1]
